One subsystem of bin53.mdl (vicru93/Community-scale-metabolic-modelling-in-AD), a genome-scale metabolic model of an organism or community that the file does not name: 13 reactions and 26 genes.
The model file names no subsystems; reactions are grouped by the subsystem or pathway that their identifiers have in BiGG, VMH, KEGG or MetaCyc, so a group may be only a fragment of its pathway.

reaction | equation | compartment | EC | gene rule | PMID
acetyl-CoA:L-serine O-acetyltransferase | Acetyl-CoA + L-Serine -> CoA + O-Acetyl-L-serine | cytosol | 2.3.1.30 | bin53.fa_assembly.RAST.CDS.1334 and bin53.fa_assembly.RAST.CDS.1334_mRNA | -
O3-acetyl-L-serine:hydrogen-sulfide 2-amino-2-carboxyethyltransferase | H2S + O-Acetyl-L-serine -> Acetate + L-Cysteine | cytosol | 2.5.1.47, 2.5.1.65 | bin53.fa_assembly.RAST.CDS.931 and bin53.fa_assembly.RAST.CDS.1333_mRNA and bin53.fa_assembly.RAST.CDS.1333 and bin53.fa_assembly.RAST.CDS.931_mRNA | -
L-Cysteine:2-oxoglutarate aminotransferase | 2-Oxoglutarate + L-Cysteine <-> L-Glutamate + Mercaptopyruvate | cytosol | 2.6.1.3, 2.6.1.1 | bin53.fa_assembly.RAST.CDS.172 and bin53.fa_assembly.RAST.CDS.976_mRNA and bin53.fa_assembly.RAST.CDS.806 and bin53.fa_assembly.RAST.CDS.172_mRNA and bin53.fa_assembly.RAST.CDS.976 | -
L-Cysteate:2-oxoglutarate aminotransferase | 2-Oxoglutarate + L-Cysteate <-> L-Glutamate + 3-Sulfopyruvate | cytosol | 2.6.1.1 | bin53.fa_assembly.RAST.CDS.172 and bin53.fa_assembly.RAST.CDS.976_mRNA and bin53.fa_assembly.RAST.CDS.806 and bin53.fa_assembly.RAST.CDS.172_mRNA and bin53.fa_assembly.RAST.CDS.976 | -
O-Succinyl-L-homoserine succinate-lyase (adding cysteine) | L-Cysteine + O-Succinyl-L-homoserine -> Succinate + H+ + (2R)-2-azaniumyl-4-{[(2R)-2-azaniumyl-2-carboxylatoethyl]sulfanyl}butanoate | cytosol | 4.2.99.9, 2.5.1.48 | bin53.fa_assembly.RAST.CDS.930 and bin53.fa_assembly.RAST.CDS.2276 | -
O-acetyl-L-homoserine:hydrogen sulfide S-(3-amino-3-carboxypropyl)transferase | H2S + O-Acetyl-L-homoserine -> Acetate + Homocysteine | cytosol | 2.5.1.49, 4.2.99.10 | bin53.fa_assembly.RAST.CDS.930 and bin53.fa_assembly.RAST.CDS.2276 | -
5-Methyltetrahydrofolate:L-homocysteine S-methyltransferase | Homocysteine + 5-Methyltetrahydrofolate <-> L-Methionine + Tetrahydrofolate | cytosol | 2.1.1.13 | bin53.fa_assembly.RAST.CDS.641 and bin53.fa_assembly.RAST.CDS.641_mRNA and bin53.fa_assembly.RAST.CDS.642_mRNA and bin53.fa_assembly.RAST.CDS.642 | -
ATP:L-methionine S-adenosyltransferase | H2O + ATP + L-Methionine -> Phosphate + PPi + S-Adenosyl-L-methionine + H+ | cytosol | 2.5.1.6 | bin53.fa_assembly.RAST.CDS.138 and bin53.fa_assembly.RAST.CDS.122_mRNA and bin53.fa_assembly.RAST.CDS.138_mRNA and bin53.fa_assembly.RAST.CDS.122 | -
L-methionine:oxidized-thioredoxin S-oxidoreductase | H2O + L-Methionine + trdox <-> L-Methionine S-oxide + trdrd | cytosol | 1.8.4.14, 1.8.4.13 | bin53.fa_assembly.RAST.CDS.697 or (bin53.fa_assembly.RAST.CDS.540 and bin53.fa_assembly.RAST.CDS.540_mRNA) | -
O-acetyl-L-homoserine acetate-lyase (L-homocysteine forming) | H2S2O3 + O-Acetyl-L-homoserine + trdrd -> Acetate + H+ + Sulfite + Homocysteine + trdox | cytosol | - | bin53.fa_assembly.RAST.CDS.930 and bin53.fa_assembly.RAST.CDS.2276 | -
Succinyl-CoA:L-homoserine O-succinyltransferase | Succinyl-CoA + L-Homoserine -> CoA + O-Succinyl-L-homoserine | cytosol | 2.3.1.46 | bin53.fa_assembly.RAST.CDS.253 and bin53.fa_assembly.RAST.CDS.253_mRNA | -
O4-succinyl-L-homoserine:hydrogen sulfide S-(3-amino-3-carboxypropyl)transferase | H2S + O-Succinyl-L-homoserine -> Succinate + Homocysteine | cytosol | 2.5.1.48, 2.5.1.- | bin53.fa_assembly.RAST.CDS.930 and bin53.fa_assembly.RAST.CDS.2276 | -
S-Adenosyl-L-homocysteine hydrolase | H2O + S-Adenosyl-homocysteine -> Homocysteine + Adenosine | cytosol | 3.3.1.1 | - | -

Subsystem: Cysteine and methionine metabolism